Fructose and mannose metabolism in Bacillus cereus HuA4 10
Subsystem of AGORA2 Bacillus cereus HuA4 10, a genome-scale metabolic model of Bacillus cereus HuA4 10, version 2.01. It holds 16 reactions and 33 genes.

reaction | equation | compartment | EC | gene rule | PMID
Allulose 6-phosphate epimerase | Allulose 6-phosphate ⇌ D-Fructose 6-phosphate | cytosol | 5.1.3, 5.1.3.- | IGC_RS28440 | -
ADP:D-fructose-6-phosphate 1-phosphotransferase | ADP + D-Fructose 6-phosphate ⇌ AMP + D-Fructose 1,6-bisphosphate + H+ | cytosol | - | WP_002204438.1 or IGC_RS27300 | -
ITP:D-fructose-6-phosphate 1-phosphotransferase | D-Fructose 6-phosphate + ITP(3-) ⇌ D-Fructose 1,6-bisphosphate + H+ + IDP(3-) | cytosol | - | WP_002151935.1 or IGC_RS28885 or IGC_RS28880 | -
Mannose-6-Phosphate Isomerase | D-Mannose 6-phosphate ⇌ D-Fructose 6-phosphate | cytosol | 5.3.1.8 | IGC_RS12665 | -
UTP:D-Fructose-6-Phosphate 1-Phosphotransferase | D-Fructose 6-phosphate + UTP → D-Fructose 1,6-bisphosphate + H+ + UDP | cytosol | - | IGC_RS28880 or IGC_RS28885 or WP_002151935.1 | -
ATP:erythritol 4-phosphotransferase | ATP + Erythritol ⇌ ADP + D-Erythritol 4-phosphate | cytosol | - | IGC_RS22135 or WP_002150096.1 | -
D-Fructose 1-Phosphate D-Glyceraldehyde-3-Phosphate-Lyase | D-Fructose 1-phosphate ⇌ Dihydroxyacetone phosphate + D-Glyceraldehyde | cytosol | 4.1.2.13 | IGC_RS01125 | -
Triokinase | ATP + D-Glyceraldehyde → ADP + Glyceraldehyde 3-phosphate + H+ | cytosol | 2.7.1.28 | IGC_RS16135 or WP_002151211.1 or IGC_RS25410 or IGC_RS20400 or IGC_RS23250 or IGC_RS15475 or IGC_RS26380 or IGC_RS16515 | -
Fructose-2, 6-Bisphosphate 2-Phosphatase | beta-D-fructofuranose 2,6-bisphosphate(4-) + H2O → D-Fructose 6-phosphate + phosphate | cytosol | 3.1.3.46 | IGC_RS23765 or IGC_RS07300 | -
Fucokinase | ATP + L-fucose → ADP + L-Fucose 1-phosphate + H+ | cytosol | 2.7.1.52 | WP_002148911.1 or IGC_RS09265 or IGC_RS18280 or WP_002146198.1 | -
mannose-1-phosphate guanylyltransferase | GTP + H+ + D-Mannose 1-phosphate → GDP-alpha-D-mannose(2-) + Diphosphate | cytosol | 2.7.7.13 | IGC_RS06375 or IGC_RS06375 | -
Phosphomannomutase | D-Mannose 1-phosphate ⇌ D-Mannose 6-phosphate | cytosol | 5.4.2.8 | IGC_RS06375 | -
salicylaldehyde:NAD+ oxidoreductase | H2O + NAD+ + Salicylaldehyde ⇌ 2 H+ + NADH + Salicylic acid, o-Hydroxybenzoic acid | cytosol | - | WP_002148015.1 or WP_002014577.1 or IGC_RS15450 or IGC_RS08825 | -
xylose isomerase | D-glucose ⇌ D-Fructose | cytosol | 5.3.1.5 | IGC_RS03090 or WP_002015845.1 | -
Hexokinase (D-Fructose:ATP) | ATP + D-Fructose → ADP + D-Fructose 6-phosphate + H+ | cytosol | 2.7.1.1, 2.7.1.4 | WP_002151080.1 or IGC_RS24980 | -
UTP:D-Tagatose 6-phosphate 1-phosphotransferase | D-Tagatose 6-phosphate + UTP ⇌ H+ + D-Tagatose 1,6-biphosphate + UDP | cytosol | - | WP_002151935.1 or IGC_RS28885 or IGC_RS28880 | -